iCre1355_hetero (pramotec/GSMN_chlamy): Fructose and mannose metabolism
Organism: Chlamydomonas reinhardtii
15 reactions and 19 genes.

- D-Mannose ⇌ beta-D-fructose in the chloroplast. D-mannose aldose-ketose-isomerase, no gene assigned.
- alpha-D-glucose ⇌ beta-D-fructose in the chloroplast. alpha-D-Glucose aldose-ketose-isomerase (EC 5.3.1.7), encoded by Cre12.g531150.t1.1.
- ATP + beta-D-fructose → ADP + D-fructose 1-phosphate + H+ in the chloroplast. ATP:D-fructose 1-phosphotransferase (EC 2.7.1.3), encoded by Cre01.g045640.t1.2.
- D-fructose 1-phosphate ⇌ Dihydroxyacetone phosphate + D-Glyceraldehyde in the chloroplast. D-Fructose 1-phosphate D-glyceraldehyde-3-phosphate-lyase (EC 4.1.2.13), encoded by (Cre01.g006950.t1.1 or Cre01.g006950.t2.1) or Cre02.g093450.t1.2.
- D-Sorbitol + Nicotinamide adenine dinucleotide phosphate ⇌ alpha-D-glucose + Nicotinamide adenine dinucleotide phosphate - reduced + H+ in the chloroplast. D-Glucitol:NADP+ 1-oxidoreductase (EC 1.1.1.2, 1.1.1.21), encoded by Cre04.g216350.t1.2 or Cre06.g276050.t1.2.
- ATP + D-Mannose → ADP + D-Mannose 6-phosphate + H+ in the cytosol. ATP:D-mannose 6-phosphotransferase, encoded by Cre01.g032700.t1.2 or Cre02.g117500.t1.2.
- D-Mannose 6-phosphate ⇌ beta-D-Fructose 6-phosphate in the cytosol. D-mannose-6-phosphate aldose-ketose-isomerase (EC 5.3.1.8), encoded by Cre02.g147650.t1.2.
- ATP + beta-D-Fructose 6-phosphate → ADP + D-Fructose 2,6-bisphosphate + H+ in the cytosol. ATP:D-fructose-6-phosphate 2-phosphotransferase (EC 2.7.1.105), encoded by (Cre16.g691888.t1.1 or Cre16.g691888.t2.1) or Cre16.g652150.t1.2.
- D-Fructose 2,6-bisphosphate + H2O → beta-D-Fructose 6-phosphate + Phosphate in the cytosol. D-Fructose-2,6-bisphosphate 2-phosphohydrolase (EC 3.1.3.46), encoded by Cre16.g652150.t1.2.
- D-Mannose 6-phosphate ⇌ D-mannose 1-phosphate in the cytosol. D-Mannose 6-phosphate 1,6-phosphomutase, encoded by Cre03.g144707.t1.1 or Cre14.g626900.t1.2.
- GTP + D-mannose 1-phosphate + H+ → Diphosphate + GDP-D-mannose in the cytosol. GTP:alpha-D-mannose-1-phosphate guanylyltransferase, encoded by Cre16.g672800.t1.2.
- ATP + D-Mannose → ADP + D-Mannose 6-phosphate + H+ in the chloroplast. ATP:D-mannose 6-phosphotransferase, chloroplast (EC 2.7.1.1, 2.7.1.7), encoded by Cre01.g032700.t1.2 or Cre02.g117500.t1.2.
- beta-D-Fructose 1,6-bisphosphate + H2O → beta-D-Fructose 6-phosphate + Phosphate in the cytosol. beta-D-Fructose 1,6-bisphosphate 1-phosphohydrolase (EC 3.1.3.11), encoded by Cre07.g338451.t1.1 or Cre17.g699600.t1.2.
- beta-D-Fructose 1,6-bisphosphate + H2O → beta-D-Fructose 6-phosphate + Phosphate in the chloroplast. beta-D-Fructose 1,6-bisphosphate 1-phosphohydrolase, chloroplast (EC 3.1.3.11), encoded by Cre12.g510650.t1.2.
- beta-D-fructose 2-phosphate + H2O → beta-D-fructose + Phosphate in the chloroplast. D-Fructose 2-phosphate phosphatase, no gene assigned.

Genes: Cre12.g531150.t1.1, Cre01.g006950.t1.1, Cre01.g006950.t2.1, Cre02.g093450.t1.2, Cre02.g147650.t1.2, Cre03.g144707.t1.1, Cre14.g626900.t1.2, Cre04.g216350.t1.2, Cre06.g276050.t1.2, Cre01.g045640.t1.2, Cre01.g032700.t1.2, Cre02.g117500.t1.2, Cre07.g338451.t1.1, Cre17.g699600.t1.2, Cre12.g510650.t1.2, Cre16.g652150.t1.2, Cre16.g672800.t1.2, Cre16.g691888.t1.1, Cre16.g691888.t2.1